Phenylalanine metabolism in Neisseria mucosa
Subsystem of 488.146 (emmamglass/PATHGENN), a genome-scale metabolic model of Neisseria mucosa. It holds 6 reactions and 11 genes.
The model file names no subsystems; reactions are grouped by the subsystem or pathway that their identifiers have in BiGG, VMH, KEGG or MetaCyc, so a group may be only a fragment of its pathway.
Gene identifiers with a prefix, such as dex:HWD60_13890, appear to be sequence matches in KEGG and can belong to other species.

- (3S)-3-Hydroxyadipyl-CoA <=> 5-Carboxy-2-pentenoyl-CoA + H2O in the cytosol. 2,3-Dehydroadipyl-Coa Hydratase (EC 4.2.1.17), encoded by dex:HWD60_13890.
- L-Glutamate + Phenylpyruvate <=> 2-Oxoglutarate + L-Phenylalanine in the cytosol. Phenylalanine Transaminase (EC 2.6.1.1, 2.6.1.5, 2.6.1.57), encoded by nfv:FAH67_06560 or nsf:FAH66_00670 or nmw:NMAA_0383.
- 2-Phenylacetamide + H2O + H+ <=> NH3 + PACT in the cytosol. 2-phenylacetamide amidohydrolase (EC 3.5.1.4), encoded by vei:Veis_0353 or nfv:FAH67_07935 or lagg:B0E33_10030.
- PACT + ATP + CoA => Phenylacetyl-CoA + PPi + AMP + 2 H+ in the cytosol. Phenylacetate-Coa Ligase (EC 6.2.1.30), encoded by dwd:DSCW_47150 or dov:DSCO28_35770.
- Caffeoyl-CoA + S-Adenosyl-L-methionine <=> Feruloyl-CoA + S-Adenosyl-homocysteine + H+ in the cytosol. Caffeoyl-CoA O-methyltransferase (EC 2.1.1.104), encoded by npu:Npun_R3683.
- NAD + CoA + Acetaldehyde <=> NADH + Acetyl-CoA + H+ in the cytosol. Acetaldehyde Dehydrogenase (Acetylating) (EC 1.2.1.10), encoded by nfv:FAH67_08100.